A KEGG organism pathway
Organism: Anaerocolumna sedimenticola (Prokaryotes > Bacteria > Clostridia > Anaerocolumna) (part 3 of 6)
The steps and any description are KEGG's general ones. This genome's genes are matched to them by orthology.

## Reaction sequence 34 (genes listed for only part of it)
Step 4: L-Homoserine <=> O-Succinyl-L-homoserine. Succinyl-CoA + L-Homoserine <=> CoA + O-Succinyl-L-homoserine (R01777, EC 2.3.1.46). Catalysed by homoserine O-succinyltransferase/O-acetyltransferase: metA (Ana3638_15405).
Step 5: O-Succinyl-L-homoserine <=> L-Cystathionine. O-Succinyl-L-homoserine + L-Cysteine <=> L-Cystathionine + Succinate (R03260, EC 2.5.1.48). Catalysed by cystathionine gamma-synthase: Ana3638_20645.
Step 6: From the product of step 3: L-Homoserine <=> O-Phospho-L-homoserine. Reaction R01771. No gene is listed for this step.
Step 7: O-Phospho-L-homoserine <=> L-Cystathionine. Reaction R13363. No gene is listed for this step.
Step 8: L-Cystathionine <=> L-Homocysteine. Reaction R01286. No gene is listed for this step.
Step 9: L-Homocysteine <=> L-Methionine. 5-Methyltetrahydrofolate + L-Homocysteine <=> Tetrahydrofolate + L-Methionine (R00946, EC 2.1.1.13). Catalysed by 5-methyltetrahydrofolate--homocysteine methyltransferase: Ana3638_11505; methionine synthase / methylenetetrahydrofolate reductase (NADH): Ana3638_11495.

## Reaction sequence 35 (genes listed for only part of it)
Step 1: L-Glutamate <=> L-Glutamyl-tRNA(Glu). tRNA(Glu) + L-Glutamate + ATP <=> L-Glutamyl-tRNA(Glu) + Diphosphate + AMP (R05578, EC 6.1.1.17). Catalysed by glutamyl-tRNA synthetase: Ana3638_08535.
Step 2: L-Glutamyl-tRNA(Glu) <=> (S)-4-Amino-5-oxopentanoate. L-Glutamyl-tRNA(Glu) + NADPH + H+ <=> (S)-4-Amino-5-oxopentanoate + tRNA(Glu) + NADP+ (R04109, EC 1.2.1.70). Catalysed by glutamyl-tRNA reductase: hemA (Ana3638_17990).
Step 3: (S)-4-Amino-5-oxopentanoate <=> 5-Aminolevulinate. 5-Aminolevulinate <=> (S)-4-Amino-5-oxopentanoate (R02272, EC 5.4.3.8). Catalysed by glutamate-1-semialdehyde 2,1-aminomutase: hemL (Ana3638_17965), Ana3638_22860.
Step 4: 5-Aminolevulinate <=> Porphobilinogen. 2 5-Aminolevulinate <=> Porphobilinogen + 2 H2O (R00036, EC 4.2.1.24). Catalysed by porphobilinogen synthase: hemB (Ana3638_17970).
Step 5: Porphobilinogen <=> Hydroxymethylbilane. 4 Porphobilinogen + H2O <=> Hydroxymethylbilane + 4 Ammonia (R00084, EC 2.5.1.61). Catalysed by hydroxymethylbilane synthase: hemC (Ana3638_17980).
Step 6: Hydroxymethylbilane <=> Uroporphyrinogen III. Hydroxymethylbilane <=> Uroporphyrinogen III + H2O (R03165, EC 4.2.1.75). Catalysed by uroporphyrinogen III methyltransferase / synthase: cobA.
Step 7: Uroporphyrinogen III <=> Coproporphyrinogen III. Uroporphyrinogen III <=> Coproporphyrinogen III + 4 CO2 (R03197, EC 4.1.1.37). Catalysed by uroporphyrinogen decarboxylase: Ana3638_12795.
Step 8: Coproporphyrinogen III <=> Protoporphyrinogen IX. Reaction R03220 or R06895. No gene is listed for this step.
Step 9: Protoporphyrinogen IX <=> Protoporphyrin. Reaction R03222 or R09489 or R12605. No gene is listed for this step.
Step 10: Protoporphyrin <=> Heme. Reaction R00310. No gene is listed for this step.

## Reaction sequence 36 (genes listed for only part of it)
Step 1: Malonyl-[acyl-carrier protein] <=> Malonyl-[acp] methyl ester. Reaction R09543. No gene is listed for this step.
Step 2: Malonyl-[acp] methyl ester <=> 3-Ketoglutaryl-[acp] methyl ester. Malonyl-[acp] methyl ester + Malonyl-[acyl-carrier protein] <=> 3-Ketoglutaryl-[acp] methyl ester + CO2 + Acyl-carrier protein (R10115, EC 2.3.1.179). Catalysed by 3-oxoacyl-[acyl-carrier-protein] synthase II: fabF.
Step 3: 3-Ketoglutaryl-[acp] methyl ester <=> 3-Hydroxyglutaryl-[acp] methyl ester. 3-Ketoglutaryl-[acp] methyl ester + NADPH + H+ <=> 3-Hydroxyglutaryl-[acp] methyl ester + NADP+ (R10116, EC 1.1.1.100). Catalysed by 3-oxoacyl-[acyl-carrier protein] reductase: fabG, Ana3638_07445, Ana3638_22355.
Step 4: 3-Hydroxyglutaryl-[acp] methyl ester <=> Enoylglutaryl-[acp] methyl ester. 3-Hydroxyglutaryl-[acp] methyl ester <=> Enoylglutaryl-[acp] methyl ester + H2O (R10117, EC 4.2.1.59). Catalysed by 3-hydroxyacyl-[acyl-carrier-protein] dehydratase: fabZ.
Step 5: Enoylglutaryl-[acp] methyl ester <=> Glutaryl-[acp] methyl ester. Reaction R10118. No gene is listed for this step.
Step 6: Glutaryl-[acp] methyl ester <=> 3-Ketopimeloyl-[acp] methyl ester. Glutaryl-[acp] methyl ester + Malonyl-[acyl-carrier protein] <=> 3-Ketopimeloyl-[acp] methyl ester + CO2 + Acyl-carrier protein (R10119, EC 2.3.1.179). Catalysed by 3-oxoacyl-[acyl-carrier-protein] synthase II: fabF.
Step 7: 3-Ketopimeloyl-[acp] methyl ester <=> 3-Hydroxypimeloyl-[acp] methyl ester. 3-Ketopimeloyl-[acp] methyl ester + NADPH + H+ <=> 3-Hydroxypimeloyl-[acp] methyl ester + NADP+ (R10120, EC 1.1.1.100). Catalysed by 3-oxoacyl-[acyl-carrier protein] reductase: fabG, Ana3638_07445, Ana3638_22355.
Step 8: 3-Hydroxypimeloyl-[acp] methyl ester <=> Enoylpimeloyl-[acp] methyl ester. 3-Hydroxypimeloyl-[acp] methyl ester <=> Enoylpimeloyl-[acp] methyl ester + H2O (R10121, EC 4.2.1.59). Catalysed by 3-hydroxyacyl-[acyl-carrier-protein] dehydratase: fabZ.
Step 9: Enoylpimeloyl-[acp] methyl ester <=> Pimeloyl-[acyl-carrier protein] methyl ester. Reaction R10122. No gene is listed for this step.
Step 10: Pimeloyl-[acyl-carrier protein] methyl ester <=> Pimeloyl-[acyl-carrier protein]. Reaction R09725. No gene is listed for this step.

## Reaction sequence 37 (genes listed for only part of it)
Step 1: D-Fructose 6-phosphate <=> D-Glucosamine 6-phosphate. Reaction R00768. No gene is listed for this step.
Step 2: D-Glucosamine 6-phosphate <=> alpha-D-Glucosamine 1-phosphate. alpha-D-Glucosamine 1-phosphate <=> D-Glucosamine 6-phosphate (R02060, EC 5.4.2.10). Catalysed by phosphoglucosamine mutase: Ana3638_03030.
Step 3: alpha-D-Glucosamine 1-phosphate <=> N-Acetyl-alpha-D-glucosamine 1-phosphate. Acetyl-CoA + alpha-D-Glucosamine 1-phosphate <=> CoA + N-Acetyl-alpha-D-glucosamine 1-phosphate (R05332, EC 2.3.1.157). Catalysed by bifunctional UDP-N-acetylglucosamine pyrophosphorylase / glucosamine-1-phosphate N-acetyltransferase: Ana3638_11320.
Step 4: N-Acetyl-alpha-D-glucosamine 1-phosphate <=> UDP-N-acetyl-alpha-D-glucosamine. UTP + N-Acetyl-alpha-D-glucosamine 1-phosphate <=> Diphosphate + UDP-N-acetyl-alpha-D-glucosamine (R00416, EC 2.7.7.23). Catalysed by UDP-N-acetylglucosamine/UDP-N-acetylgalactosamine diphosphorylase: Ana3638_20985; bifunctional UDP-N-acetylglucosamine pyrophosphorylase / glucosamine-1-phosphate N-acetyltransferase: Ana3638_11320.
Step 5: UDP-N-acetyl-alpha-D-glucosamine <=> UDP-N-acetyl-3-(1-carboxyvinyl)-D-glucosamine. Phosphoenolpyruvate + UDP-N-acetyl-alpha-D-glucosamine <=> UDP-N-acetyl-3-(1-carboxyvinyl)-D-glucosamine + Orthophosphate (R00660, EC 2.5.1.7). Catalysed by UDP-N-acetylglucosamine 1-carboxyvinyltransferase: Ana3638_05970, murA (Ana3638_15750), murA (Ana3638_17320).
Step 6: UDP-N-acetyl-3-(1-carboxyvinyl)-D-glucosamine <=> UDP-N-acetylmuramate. UDP-N-acetylmuramate + NAD+ <=> UDP-N-acetyl-3-(1-carboxyvinyl)-D-glucosamine + NADH + H+ (R03191, EC 1.3.1.98). Catalysed by UDP-N-acetylmuramate dehydrogenase: murB (Ana3638_07975). Alternatively: UDP-N-acetylmuramate + NADP+ <=> UDP-N-acetyl-3-(1-carboxyvinyl)-D-glucosamine + NADPH + H+ (R03192, EC 1.3.1.98). Catalysed by UDP-N-acetylmuramate dehydrogenase: murB.

## Reaction sequence 38 (genes listed for only part of it)
Step 1: Phosphoenolpyruvate + D-Erythrose 4-phosphate <=> 2-Dehydro-3-deoxy-D-arabino-heptonate 7-phosphate. Phosphoenolpyruvate + D-Erythrose 4-phosphate + H2O <=> 2-Dehydro-3-deoxy-D-arabino-heptonate 7-phosphate + Orthophosphate (R01826, EC 2.5.1.54). Catalysed by 3-deoxy-7-phosphoheptulonate synthase: Ana3638_17875; 3-deoxy-7-phosphoheptulonate synthase: aroF (Ana3638_14375).
Step 2: 2-Dehydro-3-deoxy-D-arabino-heptonate 7-phosphate <=> 3-Dehydroquinate. 2-Dehydro-3-deoxy-D-arabino-heptonate 7-phosphate <=> 3-Dehydroquinate + Orthophosphate (R03083, EC 4.2.3.4). Catalysed by 3-dehydroquinate synthase: aroB (Ana3638_16915).
Step 3: 3-Dehydroquinate <=> 3-Dehydroshikimate. 3-Dehydroquinate <=> 3-Dehydroshikimate + H2O (R03084, EC 4.2.1.10). Catalysed by 3-dehydroquinate dehydratase II: aroQ (Ana3638_14415).
Step 4: 3-Dehydroshikimate <=> Shikimate. Reaction R02413. No gene is listed for this step.
Step 5: Shikimate <=> Shikimate 3-phosphate. ATP + Shikimate <=> ADP + Shikimate 3-phosphate (R02412, EC 2.7.1.71). Catalysed by shikimate kinase: Ana3638_05965, Ana3638_14410.
Step 6: Shikimate 3-phosphate <=> 5-O-(1-Carboxyvinyl)-3-phosphoshikimate. Reaction R03460. No gene is listed for this step.
Step 7: 5-O-(1-Carboxyvinyl)-3-phosphoshikimate <=> Chorismate. 5-O-(1-Carboxyvinyl)-3-phosphoshikimate <=> Chorismate + Orthophosphate (R01714, EC 4.2.3.5). Catalysed by chorismate synthase: aroC (Ana3638_18960).

## Reaction sequence 39 (genes listed for only part of it)
Step 1: Ammonia <=> L-Glutamine. ATP + L-Glutamate + Ammonia <=> ADP + Orthophosphate + L-Glutamine (R00253, EC 6.3.1.2). Catalysed by glutamine synthetase: glnA (Ana3638_11210), Ana3638_14490.
Step 2: L-Glutamine <=> Carbamoyl phosphate. 2 ATP + L-Glutamine + HCO3- + H2O <=> 2 ADP + Orthophosphate + L-Glutamate + Carbamoyl phosphate (R00575, EC 6.3.5.5). Catalysed by carbamoyl-phosphate synthase large subunit: carB (Ana3638_21460); carbamoyl-phosphate synthase small subunit: Ana3638_21465.
Step 3: Carbamoyl phosphate <=> L-Citrulline. Reaction R01398 (Ana3638_15415), as in step 1 of reaction sequence 21.
Step 4: L-Citrulline <=> N-(L-Arginino)succinate. Reaction R01954 (Ana3638_19535), as in step 2 of reaction sequence 21.
Step 5: N-(L-Arginino)succinate <=> L-Arginine. Reaction R01086 (argH), as in step 3 of reaction sequence 21.
Step 6: L-Arginine <=> CO2 + Ammonia. Reaction R13308. No gene is listed for this step.

## Reaction sequence 40 (genes listed for only part of it)
Step 1: IMP <=> Xanthosine 5'-phosphate. IMP + NAD+ + H2O <=> Xanthosine 5'-phosphate + NADH + H+ (R01130, EC 1.1.1.205). Catalysed by IMP dehydrogenase: guaB (Ana3638_01815).
Step 2: Xanthosine 5'-phosphate <=> GMP. ATP + Xanthosine 5'-phosphate + Ammonia <=> AMP + Diphosphate + GMP (R01230, EC 6.3.5.2). Catalysed by GMP synthase (glutamine-hydrolysing): guaA (Ana3638_07550). Alternatively: ATP + Xanthosine 5'-phosphate + L-Glutamine + H2O <=> AMP + Diphosphate + GMP + L-Glutamate (R01231, EC 6.3.5.2). Catalysed by GMP synthase (glutamine-hydrolysing): guaA.
Step 3: GMP <=> GDP. ATP + GMP <=> ADP + GDP (R00332, EC 2.7.4.8). Catalysed by guanylate kinase: Ana3638_05675.
Step 4: GDP <=> GTP. Reaction R00330. No gene is listed for this step.

## Reaction sequence 41 (genes listed for only part of it)
Step 1: Acetyl-CoA <=> Malonyl-CoA. ATP + Acetyl-CoA + HCO3- <=> ADP + Orthophosphate + Malonyl-CoA (R00742, EC 6.4.1.2). Catalysed by acetyl-CoA carboxylase, biotin carboxylase subunit: Ana3638_00815; acetyl-CoA carboxylase carboxyl transferase subunit alpha: Ana3638_00805; acetyl-CoA carboxylase biotin carboxyl carrier protein: accB (Ana3638_00825).
Step 2: Malonyl-CoA <=> Malonyl-[acyl-carrier protein]. Malonyl-CoA + Acyl-carrier protein <=> CoA + Malonyl-[acyl-carrier protein] (R01626, EC 2.3.1.39). Catalysed by [acyl-carrier-protein] S-malonyltransferase: fabD (Ana3638_00840).
Step 3: From the substrate of step 1: Acetyl-CoA <=> Acetyl-[acyl-carrier protein]. Reaction R01624. No gene is listed for this step.
Step 4: Acetyl-[acyl-carrier protein] + Malonyl-[acyl-carrier protein] <=> Acetoacetyl-[acp]. Reaction R04355 (fabF), as in step 1 of reaction sequence 1.
* Alternative to steps 3-4: Acetyl-CoA + Malonyl-[acyl-carrier protein] <=> Acetoacetyl-[acp]. Acetyl-CoA + Malonyl-[acyl-carrier protein] <=> Acetoacetyl-[acp] + CoA + CO2 (R10707, EC 2.3.1.180). Catalysed by 3-oxoacyl-[acyl-carrier-protein] synthase III: Ana3638_17115.

## Reaction sequence 42 (genes listed for only part of it)
Step 1: AMP <=> IMP. Reaction R00181. No gene is listed for this step.
Step 2: IMP <=> Inosine. IMP + H2O <=> Inosine + Orthophosphate (R01126, EC 3.1.3.5). Catalysed by 5'/3'-nucleotidase: surE (Ana3638_06035).
Step 3: From the substrate of step 1: AMP <=> Adenosine. AMP + H2O <=> Adenosine + Orthophosphate (R00183, EC 3.1.3.5). Catalysed by 5'/3'-nucleotidase: surE.
Step 4: Adenosine <=> Inosine. Adenosine + H2O <=> Inosine + Ammonia (R01560, EC 3.5.4.4). Catalysed by purine-nucleoside/S-methyl-5'-thioadenosine phosphorylase / adenosine deaminase: pgeF (Ana3638_16710).
Step 5: Inosine <=> Hypoxanthine. Inosine + Orthophosphate <=> Hypoxanthine + alpha-D-Ribose 1-phosphate (R01863, EC 2.4.2.1). Catalysed by purine-nucleoside phosphorylase: Ana3638_17820; purine-nucleoside phosphorylase: deoD (Ana3638_07635); purine-nucleoside/S-methyl-5'-thioadenosine phosphorylase / adenosine deaminase: pgeF.
Step 6: Hypoxanthine <=> Xanthine. Reaction R01768 or R01769. No gene is listed for this step.
Step 7: Xanthine <=> Urate. Reaction R02103 or R02107. No gene is listed for this step.

## Reaction sequence 43
Step 1: Chorismate <=> Prephenate (R01715, EC 5.4.99.5). Catalysed by chorismate mutase: Ana3638_03755; chorismate mutase / prephenate dehydratase: pheA (Ana3638_20085).
Step 2: Prephenate <=> Phenylpyruvate. Prephenate <=> Phenylpyruvate + H2O + CO2 (R01373, EC 4.2.1.51). Catalysed by chorismate mutase / prephenate dehydratase: pheA.
Step 3: Phenylpyruvate <=> L-Phenylalanine. L-Phenylalanine + 2-Oxoglutarate <=> Phenylpyruvate + L-Glutamate (R00694, EC 2.6.1.1, 2.6.1.9). Catalysed by aspartate aminotransferase: Ana3638_17900; histidinol-phosphate aminotransferase: Ana3638_01855; aspartate aminotransferase: Ana3638_01860.

## Reaction sequence 44
Step 1: Chorismate <=> Prephenate. Reaction R01715 (Ana3638_03755, pheA), as in step 1 of reaction sequence 43.
Step 2: Prephenate <=> 3-(4-Hydroxyphenyl)pyruvate. Prephenate + NAD+ <=> 3-(4-Hydroxyphenyl)pyruvate + CO2 + NADH + H+ (R01728, EC 1.3.1.12). Catalysed by prephenate dehydrogenase: Ana3638_14370.
Step 3: 3-(4-Hydroxyphenyl)pyruvate <=> L-Tyrosine. L-Tyrosine + 2-Oxoglutarate <=> 3-(4-Hydroxyphenyl)pyruvate + L-Glutamate (R00734, EC 2.6.1.1, 2.6.1.9). Catalysed by aspartate aminotransferase: Ana3638_17900; histidinol-phosphate aminotransferase: Ana3638_01855; aspartate aminotransferase: Ana3638_01860.

## Reaction sequence 45
Step 1: Dimethylallyl diphosphate + Isopentenyl diphosphate <=> Geranyl diphosphate. Dimethylallyl diphosphate + Isopentenyl diphosphate <=> Diphosphate + Geranyl diphosphate (R01658, EC 2.5.1.1). Catalysed by geranylgeranyl diphosphate synthase, type II: Ana3638_19935.
Step 2: Geranyl diphosphate + Isopentenyl diphosphate <=> trans,trans-Farnesyl diphosphate. Geranyl diphosphate + Isopentenyl diphosphate <=> Diphosphate + trans,trans-Farnesyl diphosphate (R02003, EC 2.5.1.10). Catalysed by geranylgeranyl diphosphate synthase, type II: Ana3638_19935.
Step 3: trans,trans-Farnesyl diphosphate + Isopentenyl diphosphate <=> Geranylgeranyl diphosphate. trans,trans-Farnesyl diphosphate + Isopentenyl diphosphate <=> Diphosphate + Geranylgeranyl diphosphate (R02061, EC 2.5.1.29). Catalysed by geranylgeranyl diphosphate synthase, type II: Ana3638_19935.

## Reaction sequence 46 (genes listed for only part of it)
Step 1: UMP <=> UDP. ATP + UMP <=> ADP + UDP (R00158, EC 2.7.4.22). Catalysed by uridylate kinase: pyrH (Ana3638_18175).
Step 2: UDP <=> UTP. Reaction R00156. No gene is listed for this step.
Step 3: UTP <=> CTP. ATP + UTP + Ammonia <=> ADP + Orthophosphate + CTP (R00571, EC 6.3.4.2). Catalysed by CTP synthase: Ana3638_07950. Alternatively: ATP + UTP + L-Glutamine + H2O <=> ADP + Orthophosphate + CTP + L-Glutamate (R00573, EC 6.3.4.2). Catalysed by CTP synthase: Ana3638_07950.
Step 4: CTP <=> CDP. Reaction R00570. No gene is listed for this step.

## Reaction sequence 47 (genes listed for only part of it)
Step 1: L-Arginine <=> Agmatine. L-Arginine <=> Agmatine + CO2 (R00566, EC 4.1.1.19). Catalysed by arginine decarboxylase: Ana3638_05670, Ana3638_15085.
Step 2: Agmatine <=> Putrescine. Reaction R01157. No gene is listed for this step.
Step 3: New starting compound: S-Adenosyl-L-methionine <=> S-Adenosylmethioninamine. S-Adenosyl-L-methionine + H+ <=> S-Adenosylmethioninamine + CO2 (R00178, EC 4.1.1.50). Catalysed by S-adenosylmethionine decarboxylase: speD (Ana3638_15080).
Step 4: S-Adenosylmethioninamine + Putrescine <=> Spermidine. S-Adenosylmethioninamine + Putrescine <=> 5'-Methylthioadenosine + Spermidine (R01920, EC 2.5.1.16). Catalysed by spermidine synthase: speE (Ana3638_15090).

## Reaction sequence 48 (genes listed for only part of it)
Step 1: Tetrahydrofolate <=> 5,10-Methylenetetrahydrofolate. 5,10-Methylenetetrahydrofolate + Glycine + H2O <=> Tetrahydrofolate + L-Serine (R00945, EC 2.1.2.1). Catalysed by glycine hydroxymethyltransferase: Ana3638_11285.
Step 2: 5,10-Methylenetetrahydrofolate <=> 5,10-Methenyltetrahydrofolate. 5,10-Methylenetetrahydrofolate + NADP+ <=> 5,10-Methenyltetrahydrofolate + NADPH (R01220, EC 1.5.1.5). Catalysed by methylenetetrahydrofolate dehydrogenase (NADP+) / methenyltetrahydrofolate cyclohydrolase: folD (Ana3638_16510).
Step 3: 5,10-Methenyltetrahydrofolate <=> 10-Formyltetrahydrofolate. 5,10-Methenyltetrahydrofolate + H2O <=> 10-Formyltetrahydrofolate + H+ (R01655, EC 3.5.4.9). Catalysed by methylenetetrahydrofolate dehydrogenase (NADP+) / methenyltetrahydrofolate cyclohydrolase: folD.
Step 4: 10-Formyltetrahydrofolate <=> Tetrahydrofolate. Reaction R00943. No gene is listed for this step.

## Reaction sequence 49 (genes listed for only part of it)
Step 1: Pantothenate <=> D-4'-Phosphopantothenate. ATP + Pantothenate <=> ADP + D-4'-Phosphopantothenate (R03018, EC 2.7.1.33). Catalysed by type III pantothenate kinase: Ana3638_02885.
Step 2: D-4'-Phosphopantothenate <=> (R)-4'-Phosphopantothenoyl-L-cysteine. Reaction R04230 or R04231. No gene is listed for this step.
Step 3: (R)-4'-Phosphopantothenoyl-L-cysteine <=> Pantetheine 4'-phosphate. Reaction R03269. No gene is listed for this step.
Step 4: Pantetheine 4'-phosphate <=> Dephospho-CoA. ATP + Pantetheine 4'-phosphate <=> Diphosphate + Dephospho-CoA (R03035, EC 2.7.7.3). Catalysed by pantetheine-phosphate adenylyltransferase: coaD (Ana3638_18360).
Step 5: Dephospho-CoA <=> CoA. ATP + Dephospho-CoA <=> ADP + CoA (R00130, EC 2.7.1.24). Catalysed by dephospho-CoA kinase: Ana3638_16045.

## Reaction sequence 50 (genes listed for only part of it)
Step 1: Pyruvate <=> (R)-2-Methylmalate. Reaction R07399. No gene is listed for this step.
Step 2: (R)-2-Methylmalate <=> 2-Methylmaleate. (R)-2-Methylmalate <=> 2-Methylmaleate + H2O (R03896, EC 4.2.1.35). Catalysed by 3-isopropylmalate/(R)-2-methylmalate dehydratase large subunit: leuC; 3-isopropylmalate/(R)-2-methylmalate dehydratase small subunit: leuD.
Step 3: 2-Methylmaleate <=> D-erythro-3-Methylmalate. 2-Methylmaleate + H2O <=> D-erythro-3-Methylmalate (R03898, EC 4.2.1.35). Catalysed by 3-isopropylmalate/(R)-2-methylmalate dehydratase large subunit: leuC; 3-isopropylmalate/(R)-2-methylmalate dehydratase small subunit: leuD.
Step 4: D-erythro-3-Methylmalate <=> 2-Oxobutanoate. 2-Oxobutanoate + CO2 + NADH + H+ <=> D-erythro-3-Methylmalate + NAD+ (R00994, EC 1.1.1.85). Catalysed by 3-isopropylmalate dehydrogenase: leuB.

## Reaction sequence 51 (genes listed for only part of it)
Step 1: L-Methionine <=> S-Adenosyl-L-methionine. Orthophosphate + Diphosphate + S-Adenosyl-L-methionine <=> ATP + L-Methionine + H2O (R00177, EC 2.5.1.6). Catalysed by S-adenosylmethionine synthetase: Ana3638_03665, Ana3638_05980.
Step 2: S-Adenosyl-L-methionine <=> S-Adenosyl-L-homocysteine. Reaction R10404. No gene is listed for this step.
Step 3: S-Adenosyl-L-homocysteine <=> S-Ribosyl-L-homocysteine. S-Adenosyl-L-homocysteine + H2O <=> S-Ribosyl-L-homocysteine + Adenine (R00194, EC 3.2.2.9). Catalysed by adenosylhomocysteine nucleosidase: Ana3638_03685, Ana3638_05065.
Step 4: S-Ribosyl-L-homocysteine <=> L-Homocysteine. S-Ribosyl-L-homocysteine <=> (S)-4,5-Dihydroxypentane-2,3-dione + L-Homocysteine (R01291, EC 4.4.1.21). Catalysed by S-ribosylhomocysteine lyase: Ana3638_19005.
Step 5: L-Homocysteine <=> L-Cystathionine. Reaction R10305. No gene is listed for this step.
Step 6: L-Cystathionine <=> L-Cysteine. Reaction R01001. No gene is listed for this step.

## Reaction sequence 52 (genes listed for only part of it)
Step 1: L-Ornithine <=> L-Glutamate 5-semialdehyde. Reaction R00667. No gene is listed for this step.
Step 2: L-Glutamate 5-semialdehyde <=> (S)-1-Pyrroline-5-carboxylate. L-Glutamate 5-semialdehyde <=> (S)-1-Pyrroline-5-carboxylate + H2O (R03314). Non-enzymatic.
Step 3: (S)-1-Pyrroline-5-carboxylate <=> L-Proline. L-Proline + NAD+ <=> (S)-1-Pyrroline-5-carboxylate + NADH + H+ (R01248, EC 1.5.1.2). Catalysed by pyrroline-5-carboxylate reductase: proC. Alternatively: Reaction R01251 (proC), as in step 4 of reaction sequence 20.
Step 4: L-Proline <=> (S)-1-Pyrroline-5-carboxylate. L-Proline + Quinone <=> (S)-1-Pyrroline-5-carboxylate + Hydroquinone (R01253, EC 1.5.5.2). Catalysed by proline dehydrogenase: Ana3638_13480.

## Reaction sequence 53 (genes listed for only part of it)
Step 1: Glycine + NAD+ <=> ADP-5-ethyl-4-methylthiazole-2-carboxylate. Reaction R12026. No gene is listed for this step.
Step 2: ADP-5-ethyl-4-methylthiazole-2-carboxylate <=> 2-(2-Carboxy-4-methylthiazol-5-yl)ethyl phosphate. Reaction R10711. No gene is listed for this step.
Step 3: New starting compound: Aminoimidazole ribotide <=> 4-Amino-2-methyl-5-(phosphooxymethyl)pyrimidine. Aminoimidazole ribotide + S-Adenosyl-L-methionine <=> 4-Amino-2-methyl-5-(phosphooxymethyl)pyrimidine + 5'-Deoxyadenosine + L-Methionine + Formate + CO (R03472, EC 4.1.99.17). Catalysed by phosphomethylpyrimidine synthase: thiC (Ana3638_17255).
Step 4: 4-Amino-2-methyl-5-(phosphooxymethyl)pyrimidine <=> 4-Amino-5-hydroxymethyl-2-methylpyrimidine diphosphate. ATP + 4-Amino-2-methyl-5-(phosphooxymethyl)pyrimidine <=> ADP + 4-Amino-5-hydroxymethyl-2-methylpyrimidine diphosphate (R04509, EC 2.7.4.7). Catalysed by hydroxymethylpyrimidine/phosphomethylpyrimidine kinase: thiD (Ana3638_17260).
Step 5: 4-Amino-5-hydroxymethyl-2-methylpyrimidine diphosphate + 2-(2-Carboxy-4-methylthiazol-5-yl)ethyl phosphate <=> Thiamin monophosphate. 4-Amino-5-hydroxymethyl-2-methylpyrimidine diphosphate + 2-(2-Carboxy-4-methylthiazol-5-yl)ethyl phosphate <=> Thiamin monophosphate + Diphosphate + CO2 (R10712, EC 2.5.1.3). Catalysed by thiamine-phosphate pyrophosphorylase: thiE (Ana3638_17270).
Step 6: Thiamin monophosphate <=> Thiamin diphosphate. Reaction R00617. No gene is listed for this step.

## Reaction sequence 54 (genes listed for only part of it)
Step 1: 5-(2-Hydroxyethyl)-4-methylthiazole <=> 4-Methyl-5-(2-phosphooxyethyl)thiazole. Reaction R04448. No gene is listed for this step.
Step 2: New starting compound: 4-Amino-5-hydroxymethyl-2-methylpyrimidine <=> 4-Amino-2-methyl-5-(phosphooxymethyl)pyrimidine. ATP + 4-Amino-5-hydroxymethyl-2-methylpyrimidine <=> ADP + 4-Amino-2-methyl-5-(phosphooxymethyl)pyrimidine (R03471, EC 2.7.1.49). Catalysed by hydroxymethylpyrimidine/phosphomethylpyrimidine kinase: thiD.
Step 3: 4-Amino-2-methyl-5-(phosphooxymethyl)pyrimidine <=> 4-Amino-5-hydroxymethyl-2-methylpyrimidine diphosphate. Reaction R04509 (thiD), as in step 4 of reaction sequence 53.
Step 4: 4-Amino-5-hydroxymethyl-2-methylpyrimidine diphosphate + 4-Methyl-5-(2-phosphooxyethyl)thiazole <=> Thiamin monophosphate. 4-Amino-5-hydroxymethyl-2-methylpyrimidine diphosphate + 4-Methyl-5-(2-phosphooxyethyl)thiazole <=> Diphosphate + Thiamin monophosphate (R03223, EC 2.5.1.3). Catalysed by thiamine-phosphate pyrophosphorylase: thiE.

## Reaction sequence 55 (genes listed for only part of it)
Step 1: IMP <=> N6-(1,2-Dicarboxyethyl)-AMP. GTP + IMP + L-Aspartate <=> GDP + Orthophosphate + N6-(1,2-Dicarboxyethyl)-AMP (R01135, EC 6.3.4.4). Catalysed by adenylosuccinate synthase: Ana3638_01235.
Step 2: N6-(1,2-Dicarboxyethyl)-AMP <=> AMP. N6-(1,2-Dicarboxyethyl)-AMP <=> Fumarate + AMP (R01083, EC 4.3.2.2). Catalysed by adenylosuccinate lyase: Ana3638_01555.
Step 3: AMP => ADP. Reaction R00127 or R00333. No gene is listed for this step.
Step 4: ADP <=> ATP. Reaction R00331. No gene is listed for this step.

## Reaction sequence 56 (genes listed for only part of it)
Step 1: Putrescine <=> N-Acetylputrescine. Reaction R01156. No gene is listed for this step.
Step 2: N-Acetylputrescine <=> N4-Acetylaminobutanal. N-Acetylputrescine + H2O + Oxygen <=> N4-Acetylaminobutanal + Ammonia + Hydrogen peroxide (R04025, EC 1.4.3.4). Catalysed by monoamine oxidase: Ana3638_14740.
Step 3: N4-Acetylaminobutanal <=> 4-Acetamidobutanoate. N4-Acetylaminobutanal + NAD+ + H2O <=> 4-Acetamidobutanoate + NADH + H+ (R05050, EC 1.2.1.3). Catalysed by aldehyde dehydrogenase (NAD+): Ana3638_01315.
Step 4: 4-Acetamidobutanoate <=> 4-Aminobutanoate. Reaction R01987. No gene is listed for this step.

## Reaction sequence 57 (genes listed for only part of it)
Step 1: Siroheme <=> 12,18-Didecarboxysiroheme. Siroheme <=> 12,18-Didecarboxysiroheme + 2 CO2 (R12000, EC 4.1.1.111). Catalysed by siroheme decarboxylase: Ana3638_21900, Ana3638_21905.
Step 2: 12,18-Didecarboxysiroheme <=> Fe-coproporphyrin III (R12001). Catalysed by Fe-coproporphyrin III synthase: nirJ1 (Ana3638_21915).
Step 3: Fe-coproporphyrin III <=> Heme. Reaction R12002 or R11522. No gene is listed for this step.

## Reaction sequence 58
Step 1: Starch <=> D-Glucose 1-phosphate. Starch + Orthophosphate <=> Amylose + D-Glucose 1-phosphate (R02111, EC 2.4.1.1). Catalysed by glycogen phosphorylase: malQ (Ana3638_01530), glgP (Ana3638_08135).
Step 2: D-Glucose 1-phosphate <=> D-Glucose 6-phosphate (R08639, EC 5.4.2.2). Catalysed by phosphoglucomutase: Ana3638_07155.

## Reaction sequence 59 (genes listed for only part of it)
Step 1: GMP <=> Guanosine. GMP + H2O <=> Guanosine + Orthophosphate (R01227, EC 3.1.3.5). Catalysed by 5'/3'-nucleotidase: surE.
Step 2: Guanosine <=> Guanine. Guanosine + Orthophosphate <=> Guanine + alpha-D-Ribose 1-phosphate (R02147, EC 2.4.2.1). Catalysed by purine-nucleoside phosphorylase: Ana3638_17820; purine-nucleoside phosphorylase: deoD; purine-nucleoside/S-methyl-5'-thioadenosine phosphorylase / adenosine deaminase: pgeF.
Step 3: Guanine <=> Xanthine. Reaction R01676. No gene is listed for this step.
Step 4: Xanthine <=> Urate. Reaction R02103 or R02107. No gene is listed for this step.

## Reaction sequence 60 (genes listed for only part of it)
Step 1: UDP-glucose <=> UDP-glucuronate. UDP-glucose + H2O + 2 NAD+ <=> UDP-glucuronate + 2 NADH + 2 H+ (R00286, EC 1.1.1.22). Catalysed by UDPglucose 6-dehydrogenase: Ana3638_07880.
Step 2: UDP-glucuronate <=> UDP-D-xylose. UDP-glucuronate <=> UDP-D-xylose + CO2 (R01384, EC 4.1.1.35). Catalysed by UDP-glucuronate decarboxylase: Ana3638_07770.
Step 3: UDP-D-xylose <=> UDP-L-arabinose. Reaction R01473. No gene is listed for this step.

## Further reactions
* 3-Oxohexanoyl-CoA <=> Butanoyl-CoA + Acetyl-CoA. Acetyl-CoA + Butanoyl-CoA <=> CoA + 3-Oxohexanoyl-CoA (R01177, EC 2.3.1.9). Catalysed by acetyl-CoA C-acetyltransferase: Ana3638_01650, Ana3638_07875.
* Acetoacetyl-CoA <=> Acetyl-CoA. 2 Acetyl-CoA <=> CoA + Acetoacetyl-CoA (R00238, EC 2.3.1.9). Catalysed by acetyl-CoA C-acetyltransferase: Ana3638_01650, Ana3638_07875.
* Acetaldehyde <=> Acetyl-CoA. Acetaldehyde + CoA + NAD+ <=> Acetyl-CoA + NADH + H+ (R00228, EC 1.2.1.10). Catalysed by acetaldehyde dehydrogenase / alcohol dehydrogenase: adhE (Ana3638_04825), adhE (Ana3638_05515).
* Pyruvate <=> Phosphoenolpyruvate. ATP + Pyruvate + Orthophosphate <=> AMP + Phosphoenolpyruvate + Diphosphate (R00206, EC 2.7.9.1). Catalysed by pyruvate, orthophosphate dikinase: ppdK (Ana3638_08615).
* 2-Oxoglutarate + Acetyl-CoA <=> (R)-2-Hydroxybutane-1,2,4-tricarboxylate. Acetyl-CoA + H2O + 2-Oxoglutarate <=> (R)-2-Hydroxybutane-1,2,4-tricarboxylate + CoA (R00271, EC 2.3.3.14). Catalysed by homocitrate synthase NifV: Ana3638_13875, Ana3638_13880.
* 2-Oxoglutarate <=> L-Glutamate. L-Glutamate + NADP+ + H2O <=> 2-Oxoglutarate + Ammonia + NADPH + H+ (R00248, EC 1.4.1.13, 1.4.1.4). Catalysed by glutamate dehydrogenase (NADP+): Ana3638_07190; glutamate synthase (NADPH) large chain: gltB (Ana3638_11265); glutamate synthase (NADPH) small chain: gltA (Ana3638_15220), gltA (Ana3638_22180).
* D-Erythrose 4-phosphate + Glycerone phosphate <=> Sedoheptulose 1,7-bisphosphate. Sedoheptulose 1,7-bisphosphate <=> Glycerone phosphate + D-Erythrose 4-phosphate (R01829, EC 4.1.2.13). Catalysed by fructose-bisphosphate aldolase, class II: fba.
* 5'-Methylthioadenosine <=> 5-Methylthio-D-ribose. 5'-Methylthioadenosine + H2O <=> Adenine + 5-Methylthio-D-ribose (R01401, EC 3.2.2.9). Catalysed by adenosylhomocysteine nucleosidase: Ana3638_03685, Ana3638_05065.
* 5'-Methylthioadenosine <=> S-Methyl-5-thio-D-ribose 1-phosphate. 5'-Methylthioadenosine + Orthophosphate <=> Adenine + S-Methyl-5-thio-D-ribose 1-phosphate (R01402, EC 2.4.2.28). Catalysed by purine-nucleoside/S-methyl-5'-thioadenosine phosphorylase / adenosine deaminase: pgeF.
* S-Methyl-5-thio-D-ribose 1-phosphate <=> S-Methyl-5-thio-D-ribulose 1-phosphate (R04420, EC 5.3.1.23). Catalysed by methylthioribose-1-phosphate isomerase: mtnA (Ana3638_17810).
* trans-Anhydromevalonate 5-phosphate <=> Isopentenyl phosphate. trans-Anhydromevalonate 5-phosphate <=> Isopentenyl phosphate + CO2 (R12895, EC 4.1.1.126). Catalysed by flavin prenyltransferase: Ana3638_10340.
* L-2-Aminoadipate <=> 2-Oxoadipate. L-2-Aminoadipate + 2-Oxoglutarate <=> 2-Oxoadipate + L-Glutamate (R01939, EC 2.6.1.39). Catalysed by 2-aminoadipate transaminase: Ana3638_18205.
* Hydroxypyruvate <=> D-Glycerate. D-Glycerate + NAD+ <=> Hydroxypyruvate + NADH + H+ (R01388, EC 1.1.1.29). Catalysed by glycerate dehydrogenase: Ana3638_01505, Ana3638_10130, Ana3638_13740.
* D-Glycerate <=> 2-Phospho-D-glycerate. D-Glycerate + ATP <=> 2-Phospho-D-glycerate + ADP (R08572, EC 2.7.1.165). Catalysed by glycerate 2-kinase: Ana3638_01495, Ana3638_13750.
* 2-Phosphoglycolate <=> Glycolate. 2-Phosphoglycolate + H2O <=> Glycolate + Orthophosphate (R01334, EC 3.1.3.18). Catalysed by phosphoglycolate phosphatase: Ana3638_04700, Ana3638_09430, Ana3638_16410, Ana3638_19000, Ana3638_22820.
* Glyoxylate + L-Glutamate <=> 2-Oxoglutarate + Glycine. Glycine + 2-Oxoglutarate <=> Glyoxylate + L-Glutamate (R00372, EC 2.6.1.-). Catalysed by 2-aminoadipate transaminase: Ana3638_18205.
* Glyoxylate <=> Glycine. L-Alanine + Glyoxylate <=> Pyruvate + Glycine (R00369, EC 2.6.1.-). Catalysed by 2-aminoadipate transaminase: Ana3638_18205.
* Uridine <=> alpha-D-Ribose 1-phosphate. Uridine + Orthophosphate <=> Uracil + alpha-D-Ribose 1-phosphate (R01876, EC 2.4.2.2, 2.4.2.3). Catalysed by pyrimidine-nucleoside phosphorylase: Ana3638_17860; uridine phosphorylase: Ana3638_13130.

The pathway described above: Metabolic pathways - Anaerocolumna sedimenticola
KEGG pathway anr01100
